Microbial metabolism in diverse environments - Mycoplasmoides gallisepticum WI01_2001.043-13-2P
KEGG pathway mgw01120
Organism: Mycoplasmoides gallisepticum WI01_2001.043-13-2P (Prokaryotes > Bacteria > Mycoplasmatota > Mycoplasmoides)
Derived from the reference map by orthology, which does not show that the pathway is active here.
Class: Pathway map

Phosphate acetyltransferase-acetate kinase pathway, acetyl-CoA => acetate (module M00579, complete in this genome):
Step 1: Acetyl-CoA <=> Acetyl phosphate. Acetyl-CoA + Orthophosphate <=> CoA + Acetyl phosphate (R00230, EC 2.3.1.8). Catalysed by phosphate acetyltransferase: pta (HFMG01WIA_4714).
Step 2: Acetyl phosphate <=> Acetate. ATP + Acetate <=> ADP + Acetyl phosphate (R00315, EC 2.7.2.1). Catalysed by acetate kinase: ackA (HFMG01WIA_3555).

Reductive pentose phosphate cycle (Calvin cycle) (module M00165, partly present):
Step 1: CO2 + D-Ribulose 1,5-bisphosphate <=> 3-Phospho-D-glycerate. Reaction R00024. No gene is listed for this step.
Step 2: 3-Phospho-D-glycerate <=> 3-Phospho-D-glyceroyl phosphate. ATP + 3-Phospho-D-glycerate <=> ADP + 3-Phospho-D-glyceroyl phosphate (R01512, EC 2.7.2.3). Catalysed by phosphoglycerate kinase: pgk (HFMG01WIA_2308).
Step 3: 3-Phospho-D-glyceroyl phosphate <=> D-Glyceraldehyde 3-phosphate. D-Glyceraldehyde 3-phosphate + Orthophosphate + NAD+ <=> 3-Phospho-D-glyceroyl phosphate + NADH + H+ (R01061, EC 1.2.1.12). Catalysed by glyceraldehyde 3-phosphate dehydrogenase (phosphorylating): gapd (HFMG01WIA_2303), HFMG01WIA_4241.
Step 4: D-Glyceraldehyde 3-phosphate <=> Glycerone phosphate (R01015, EC 5.3.1.1). Catalysed by triosephosphate isomerase (TIM): tpiA (HFMG01WIA_4362).
Step 5: D-Glyceraldehyde 3-phosphate + Glycerone phosphate <=> D-Fructose 1,6-bisphosphate. D-Fructose 1,6-bisphosphate <=> Glycerone phosphate + D-Glyceraldehyde 3-phosphate (R01068, EC 4.1.2.13). Catalysed by fructose-bisphosphate aldolase, class II: fba (HFMG01WIA_4955).
Step 6: D-Fructose 1,6-bisphosphate <=> D-Fructose 6-phosphate. Reaction R00762. No gene is listed for this step.
Step 7: D-Fructose 6-phosphate + D-Glyceraldehyde 3-phosphate <=> D-Erythrose 4-phosphate + D-Xylulose 5-phosphate (R01067, EC 2.2.1.1). Catalysed by transketolase: tktA_1 (HFMG01WIA_0202), tktA_2 (HFMG01WIA_4301).
Step 8: D-Erythrose 4-phosphate + Glycerone phosphate <=> Sedoheptulose 1,7-bisphosphate. Sedoheptulose 1,7-bisphosphate <=> Glycerone phosphate + D-Erythrose 4-phosphate (R01829, EC 4.1.2.13). Catalysed by fructose-bisphosphate aldolase, class II: fba.
Step 9: From the product of step 7: D-Erythrose 4-phosphate + D-Fructose 6-phosphate <=> Sedoheptulose 7-phosphate + D-Glyceraldehyde 3-phosphate. Reaction R08575. No gene is listed for this step.
Step 10: From the product of step 8: Sedoheptulose 1,7-bisphosphate <=> Sedoheptulose 7-phosphate. Reaction R01845. No gene is listed for this step.
Step 11: Sedoheptulose 7-phosphate + D-Glyceraldehyde 3-phosphate <=> D-Ribose 5-phosphate + D-Xylulose 5-phosphate (R01641, EC 2.2.1.1). Catalysed by transketolase: tktA_1, tktA_2.
Step 12: D-Ribose 5-phosphate <=> D-Ribulose 5-phosphate (R01056, EC 5.3.1.6). Catalysed by ribose 5-phosphate isomerase B: rpiB (HFMG01WIA_1049).
Step 13: From the product of step 11: D-Xylulose 5-phosphate <=> D-Ribulose 5-phosphate. D-Ribulose 5-phosphate <=> D-Xylulose 5-phosphate (R01529, EC 5.1.3.1). Catalysed by ribulose-phosphate 3-epimerase: rpe (HFMG01WIA_4798).
Step 14: D-Ribulose 5-phosphate <=> D-Ribulose 1,5-bisphosphate. Reaction R01523. No gene is listed for this step.

Pentose phosphate pathway (Pentose phosphate cycle) (module M00004, partly present):
Step 1: beta-D-Glucose 6-phosphate <=> D-Glucono-1,5-lactone 6-phosphate. Reaction R02736 or R10907. No gene is listed for this step.
Step 2: D-Glucono-1,5-lactone 6-phosphate <=> 6-Phospho-D-gluconate. Reaction R02035. No gene is listed for this step.
Step 3: 6-Phospho-D-gluconate <=> D-Ribulose 5-phosphate. Reaction R01528 or R10221. No gene is listed for this step.
Step 4: D-Ribulose 5-phosphate <=> D-Xylulose 5-phosphate. Reaction R01529 (rpe), as in step 13 of module M00165.
Step 5: From the product of step 3: D-Ribulose 5-phosphate <=> D-Ribose 5-phosphate. Reaction R01056 (rpiB), as in step 12 of module M00165.
Step 6: D-Ribose 5-phosphate + D-Xylulose 5-phosphate <=> Sedoheptulose 7-phosphate + D-Glyceraldehyde 3-phosphate. Reaction R01641 (tktA_1, tktA_2), as in step 11 of module M00165.
Step 7: Sedoheptulose 7-phosphate + D-Glyceraldehyde 3-phosphate <=> D-Erythrose 4-phosphate + D-Fructose 6-phosphate. Reaction R08575. No gene is listed for this step.
Step 8: D-Erythrose 4-phosphate + D-Xylulose 5-phosphate <=> D-Fructose 6-phosphate + D-Glyceraldehyde 3-phosphate. Reaction R01067 (tktA_1, tktA_2), as in step 7 of module M00165.
Step 9: D-Fructose 6-phosphate <=> alpha-D-Glucose 6-phosphate. alpha-D-Glucose 6-phosphate <=> D-Fructose 6-phosphate (R13199, EC 5.3.1.9). Catalysed by glucose-6-phosphate isomerase: pgi (HFMG01WIA_4804).
Step 10: alpha-D-Glucose 6-phosphate <=> beta-D-Glucose 6-phosphate (R02739, EC 5.3.1.9). Catalysed by glucose-6-phosphate isomerase: pgi.

Further reactions:
Glycine <=> L-Serine. 5,10-Methylenetetrahydrofolate + Glycine + H2O <=> Tetrahydrofolate + L-Serine (R00945, EC 2.1.2.1). Catalysed by glycine hydroxymethyltransferase: glyA (HFMG01WIA_2165).
2-Phospho-D-glycerate <=> Phosphoenolpyruvate. 2-Phospho-D-glycerate <=> Phosphoenolpyruvate + H2O (R00658, EC 4.2.1.11). Catalysed by enolase 1/2/3: eno (HFMG01WIA_3740).
10-Formyltetrahydrofolate <=> 5,10-Methenyltetrahydrofolate. 5,10-Methenyltetrahydrofolate + H2O <=> 10-Formyltetrahydrofolate + H+ (R01655, EC 3.5.4.9). Catalysed by methylenetetrahydrofolate dehydrogenase (NADP+) / methenyltetrahydrofolate cyclohydrolase: folD (HFMG01WIA_5386).
5,10-Methenyltetrahydrofolate <=> 5,10-Methylenetetrahydrofolate. 5,10-Methylenetetrahydrofolate + NADP+ <=> 5,10-Methenyltetrahydrofolate + NADPH (R01220, EC 1.5.1.5). Catalysed by methylenetetrahydrofolate dehydrogenase (NADP+) / methenyltetrahydrofolate cyclohydrolase: folD.
D-Fructose 6-phosphate <=> D-Fructose 1,6-bisphosphate. ATP + D-Fructose 6-phosphate <=> ADP + D-Fructose 1,6-bisphosphate (R00756, EC 2.7.1.11). Catalysed by 6-phosphofructokinase 1: pfkA (HFMG01WIA_3514).
Acetaldehyde <=> Acetate. Acetaldehyde + NAD+ + H2O <=> Acetate + NADH + H+ (R00710, EC 1.2.1.3). Catalysed by aldehyde dehydrogenase (NAD+): HFMG01WIA_5200, HFMG01WIA_5362.
Pyruvate <=> Phosphoenolpyruvate. ATP + Pyruvate <=> ADP + Phosphoenolpyruvate (R00200, EC 2.7.1.40). Catalysed by pyruvate kinase: pykF (HFMG01WIA_3511).
Pyruvate <=> Acetyl-CoA. Pyruvate + CoA + NAD+ <=> Acetyl-CoA + CO2 + NADH + H+ (R00209, EC 1.2.1.104). Catalysed by pyruvate dehydrogenase E1 component subunit alpha: acoA (HFMG01WIA_3543); pyruvate dehydrogenase E1 component subunit beta: acoB (HFMG01WIA_3537); dihydrolipoyl dehydrogenase: lpd (HFMG01WIA_3527); pyruvate dehydrogenase E2 component (dihydrolipoyllysine-residue acetyltransferase): aceF (HFMG01WIA_3531).
2-Oxoglutarate <=> Succinyl-CoA. 2-Oxoglutarate + CoA + NAD+ <=> Succinyl-CoA + CO2 + NADH + H+ (R08549, EC 1.2.1.105). Catalysed by dihydrolipoyl dehydrogenase: lpd.
L-Glutamate <=> L-Glutamyl-tRNA(Glu). tRNA(Glu) + L-Glutamate + ATP <=> L-Glutamyl-tRNA(Glu) + Diphosphate + AMP (R05578, EC 6.1.1.17, 6.1.1.24). Catalysed by glutamyl-tRNA synthetase: gltX (HFMG01WIA_5379).
D-Glyceraldehyde 3-phosphate <=> 3-Phospho-D-glycerate. D-Glyceraldehyde 3-phosphate + NADP+ + H2O <=> 3-Phospho-D-glycerate + NADPH + H+ (R01058, EC 1.2.1.9). Catalysed by glyceraldehyde-3-phosphate dehydrogenase (NADP+): putA (HFMG01WIA_1016).
D-Ribose 5-phosphate <=> 5-Phospho-alpha-D-ribose 1-diphosphate. ATP + D-Ribose 5-phosphate <=> AMP + 5-Phospho-alpha-D-ribose 1-diphosphate (R01049, EC 2.7.6.1). Catalysed by ribose-phosphate pyrophosphokinase: prsA (HFMG01WIA_4323).
L-Serine <=> 5,10-Methylenetetrahydromethanopterin. L-Serine + 5,6,7,8-Tetrahydromethanopterin <=> 5,10-Methylenetetrahydromethanopterin + Glycine + H2O (R09099, EC 2.1.2.1). Catalysed by glycine hydroxymethyltransferase: glyA.
2-Phospho-D-glycerate <=> 3-Phospho-D-glycerate (R01518, EC 5.4.2.12). Catalysed by 2,3-bisphosphoglycerate-independent phosphoglycerate mutase: gpmI (HFMG01WIA_4356).
alpha-D-Glucose 6-phosphate <=> beta-D-Fructose 6-phosphate (R02740, EC 5.3.1.9). Catalysed by glucose-6-phosphate isomerase: pgi.
3'-Phosphoadenylyl sulfate <=> Adenylyl sulfate. 3'-Phosphoadenylyl sulfate + H2O <=> Adenylyl sulfate + Orthophosphate (R00508, EC 3.1.3.7). Catalysed by bifunctional oligoribonuclease and PAP phosphatase NrnA: HFMG01WIA_0267, HFMG01WIA_3650.
D-Fructose 1-phosphate <=> Glycerone phosphate. D-Fructose 1-phosphate <=> Glycerone phosphate + D-Glyceraldehyde (R02568, EC 4.1.2.13). Catalysed by fructose-bisphosphate aldolase, class II: fba.
(S)-Lactate <=> Pyruvate. (S)-Lactate + NAD+ <=> Pyruvate + NADH + H+ (R00703, EC 1.1.1.27). Catalysed by L-lactate dehydrogenase: ldh (HFMG01WIA_0476).
D-Fructose <=> D-Fructose 1-phosphate. Protein N(pi)-phospho-L-histidine + D-Fructose <=> Protein histidine + D-Fructose 1-phosphate (R03232, EC 2.7.1.202). Catalysed by fructose PTS system EIIBC or EIIC component: fruA (HFMG01WIA_4983).
D-Allose 6-phosphate <=> D-Allulose 6-phosphate (R09030, EC 5.3.1.6). Catalysed by ribose 5-phosphate isomerase B: rpiB.
Chloroacetaldehyde <=> Chloroacetic acid. Chloroacetaldehyde + NAD+ + H2O <=> Chloroacetic acid + NADH + H+ (R05286, EC 1.2.1.3). Catalysed by aldehyde dehydrogenase (NAD+): HFMG01WIA_5200, HFMG01WIA_5362.
trans-3-Chloroallyl aldehyde <=> trans-3-Chloroacrylic acid. trans-3-Chloroallyl aldehyde + H2O <=> trans-3-Chloroacrylic acid + 2 H+ (R05237, EC 1.2.1.3). Catalysed by aldehyde dehydrogenase (NAD+): HFMG01WIA_5200, HFMG01WIA_5362.
cis-3-Chloroallyl aldehyde <=> cis-3-Chloroacrylic acid. cis-3-Chloroallyl aldehyde + H2O <=> cis-3-Chloroacrylic acid + 2 H+ (R05238, EC 1.2.1.3). Catalysed by aldehyde dehydrogenase (NAD+): HFMG01WIA_5200, HFMG01WIA_5362.

Modules complete in this genome:
Phosphate acetyltransferase-acetate kinase pathway, acetyl-CoA => acetate (M00579)
